Anthocyanin biosynthesis in Bifidobacterium longum
Subsystem of Bifidobacterium_longum_subsp__infantis_ATCC_15697_=_JCM_1222_SEED_model (Waschina/gapseqEval), a genome-scale metabolic model of Bifidobacterium longum. It holds 6 reactions and 1 gene.
The model file names no subsystems; reactions are grouped by the subsystem or pathway that their identifiers have in BiGG, VMH, KEGG or MetaCyc, so a group may be only a fragment of its pathway.

1. hydroxycinnamoyl CoA anthocyanidin 3 5 diglucoside 5 O glucoside 6 O hydroxycinnamoyltransferase, EC 2.3.1.153
   4-Coumaroyl-CoA + Pelargonin <-> CoA + Pelargonidin 3-O-beta-D-glucoside 5-O-(6-coumaroyl-beta-D-glucoside)  (cytosol_0)
   Genes: fig|391904.5.peg.1736

2. hydroxycinnamoyl CoA anthocyanidin 3 5 diglucoside 5 O glucoside 6 O hydroxycinnamoyltransferase, EC 2.3.1.153
   Caffeoyl-CoA + Cyanin <-> CoA + Cyanidin 3-glucoside 5-caffeoylglucoside  (cytosol_0)
   Genes: fig|391904.5.peg.1736

3. hydroxycinnamoyl CoA anthocyanidin 3 5 diglucoside 5 O glucoside 6 O hydroxycinnamoyltransferase, EC 2.3.1.153
   Caffeoyl-CoA + Delphin <-> CoA + Delphinidin 3-glucoside 5-caffoyl-glucoside  (cytosol_0)
   Genes: fig|391904.5.peg.1736

4. hydroxycinnamoyl CoA anthocyanidin 3 5 diglucoside 5 O glucoside 6 O hydroxycinnamoyltransferase, EC 2.3.1.153
   4-Coumaroyl-CoA + Delphin <-> CoA + Delphinidin 3-O-beta-D-glucoside 5-O-(6-coumaroyl-beta-D-glucoside)  (cytosol_0)
   Genes: fig|391904.5.peg.1736

5. hydroxycinnamoyl CoA anthocyanidin 3 5 diglucoside 5 O glucoside 6 O hydroxycinnamoyltransferase, EC 2.3.1.153
   Caffeoyl-CoA + Pelargonin <-> CoA + Pelargonidin 3-glucoside 5-caffeoylglucoside  (cytosol_0)
   Genes: fig|391904.5.peg.1736

6. hydroxycinnamoyl CoA anthocyanidin 3 5 diglucoside 5 O glucoside 6 O hydroxycinnamoyltransferase, EC 2.3.1.153
   4-Coumaroyl-CoA + Cyanin <-> CoA + Cyanidin 3-O-beta-D-glucoside 5-O-(6-coumaroyl-beta-D-glucoside)  (cytosol_0)
   Genes: fig|391904.5.peg.1736